Tetrahydrobiopterin metabolism in Escherichia coli KTE78
Subsystem of AGORA2 Escherichia coli KTE78, a genome-scale metabolic model of Escherichia coli KTE78, version 2.01. It holds 3 reactions and 2 genes.

1. 6, 7-Dihydropteridine Reductase, EC 1.5.1.34
   6,7-dihydrobiopterin + H+ + NADH -> NAD+ + 5,6,7,8-tetrahydrobiopterin  (cytosol)
   Genes: A1US_RS17175

2. GTP Cyclohydrolase I, EC 3.5.4.16
   GTP + H2O -> 7,8-dihydroneopterin 3-triphosphate(4-) + Formate + H+  (cytosol)
   Genes: 1182685.3.2671_1.peg

3. NADPH:6, 7-Dihydropteridine Oxidoreductase Ec:1.5.1.34
   6,7-dihydrobiopterin + H+ + NADPH -> NADP+ + 5,6,7,8-tetrahydrobiopterin  (cytosol)
   Genes: A1US_RS17175